One subsystem of iCTH669 (Wheaties91/ctherm_tsacch_coculture), a genome-scale metabolic model of an organism or community that the file does not name: 5 reactions and 12 genes.
The model file names no subsystems; reactions are grouped by the subsystem or pathway that their identifiers have in BiGG, VMH, KEGG or MetaCyc, so a group may be only a fragment of its pathway.

1. Alanine racemase, EC 5.1.1.1
   L Alanine c → D Alanine c  (cytosol)
   Genes: GenBank_alanine_racemase_Clo1313_0288 or GenBank_alanine_racemase_domain_protein_Clo1313_1429
   Rhea 20249, 20250, 20251, 20252; KEGG R00401; MetaNetX MNXR626

2. Aspartyl-tRNA(Asn) amidotransferase, EC 6.3.5.6
   asptrnaasn_c + ATP_c + L Glutamine c + H2O_c → ADP_c + Asn tRNAAsn c + L Glutamate c + H plus c + Phosphate_c  (cytosol)
   Genes: GenBank_glutamyl__tRNAGln_amidotransferase,_C_subunit_Clo1313_1181 or GenBank_glutamyl__tRNAGln_amidotransferase,_A_subunit_Clo1313_1182 or GenBank_glutamyl__tRNAGln_amidotransferase,_A_subunit_Clo1313_2305 or GenBank_glutamyl__tRNAGln_amidotransferase,_B_subunit_Clo1313_1183 or GenBank_glutamyl__tRNAGln_amidotransferase,_B_subunit_Clo1313_2304 or GenBank_glutamyl__tRNAGln_amidotransferase,_C_subunit_Clo1313_2306
   Rhea 14513, 14514, 14515, 14516; MetaNetX MNXR36000

3. Aspartate transaminase, EC 2.6.1.1
   L Glutamate c + Oxaloacetate_c → 2 Oxoglutarate c + L Aspartate c  (cytosol)
   Genes: GenBank_aminotransferase_class_I_and_II_Clo1313_1467 or GenBank_aminotransferase_class_I_and_II_Clo1313_1657
   Rhea 21824, 21825, 21826, 21827; KEGG R00355; MetaNetX MNXR32641

4. Asparagine synthetase, EC 6.3.1.1, 6.3.5.4
   L Aspartate c + ATP_c + NH3_c → AMP_c + L Asparagine c + H plus c + PPi_c  (cytosol)
   Genes: GenBank_aspartate/ammonia_ligase_Clo1313_2163 or GenBank_asparagine_synthase_glutamine__hydrolyzing_Clo1313_1681
   Rhea 11372, 11373, 11374, 11375; KEGG R00483; MetaNetX MNXR844

5. Asparagine synthase (glutamine-hydrolysing), EC 6.3.5.4
   L Aspartate c + ATP_c + L Glutamine c + H2O_c → AMP_c + L Asparagine c + L Glutamate c + H plus c + PPi_c  (cytosol)
   Genes: GenBank_asparagine_synthase_glutamine__hydrolyzing_Clo1313_1681 or GenBank_aspartate/ammonia_ligase_Clo1313_2163
   Rhea 12228, 12229, 12230, 12231, 24877; KEGG R00578; MetaNetX MNXR33036

Subsystem: Alanine and Aspartate Metabolism